Degradation of aromatic compounds - Streptococcus anginosus C238
KEGG pathway sanc01220
Organism: Streptococcus anginosus C238 (Prokaryotes > Bacteria > Bacilli > Streptococcus)
Derived from the reference map by orthology, which does not show that the pathway is active here.
Class: Pathway map

[Reactions]
- Acetaldehyde => Acetyl-CoA. Acetaldehyde + CoA + NAD+ <=> Acetyl-CoA + NADH + H+ (R00228, EC 1.2.1.10). Catalysed by acetaldehyde dehydrogenase / alcohol dehydrogenase: adhE (SANR_0083).
- 2-Carboxy-2,5-dihydro-5-oxofuran-2-acetate => 2-Oxo-2,3-dihydrofuran-5-acetate. 2-Carboxy-2,5-dihydro-5-oxofuran-2-acetate <=> 2-Oxo-2,3-dihydrofuran-5-acetate + CO2 (R03470, EC 4.1.1.44). Catalysed by 4-carboxymuconolactone decarboxylase: SANR_1938.
- 1-Hydroxymethylnaphthalene => 1-Naphthaldehyde. 1-Hydroxymethylnaphthalene + NAD+ <=> 1-Naphthaldehyde + NADH + H+ (R06917, EC 1.1.1.1). Catalysed by acetaldehyde dehydrogenase / alcohol dehydrogenase: adhE; alcohol dehydrogenase, propanol-preferring: adhP (SANR_0316).
- (2-Naphthyl)methanol => 2-Naphthaldehyde. (2-Naphthyl)methanol + NAD+ <=> 2-Naphthaldehyde + NADH + H+ (R06927, EC 1.1.1.1). Catalysed by acetaldehyde dehydrogenase / alcohol dehydrogenase: adhE; alcohol dehydrogenase, propanol-preferring: adhP.
